2014_05_05_model (marichards/methanococcus): One carbon pool by folate
Organism: Methanococcus maripaludis S2
3 reactions and 1 gene.
The model file names no subsystems; reactions are grouped by the subsystem or pathway that their identifiers have in BiGG, VMH, KEGG or MetaCyc, so a group may be only a fragment of its pathway.

reaction | equation | compartment | EC | gene rule | PMID
rxn00686_c0: 5,6,7,8-Tetrahydrofolate:NADP+ oxidoreductase | H + NADPH + Dihydrofolate -> NADP + Tetrahydrofolate | cytosol | 1.5.1.3 | unknown gene | -
rxn04954_c0: 5-methyltetrahydrofolate:NAD+ oxidoreductase | H + NADH + 5-10-Methylenetetrahydrofolate -> NAD + 5-Methyltetrahydrofolate | cytosol | 1.5.1.20 | fig|267377.1.peg.981 | -
rxn12649_c0: dihydrofolate reductase | 2 H + 2 NADPH + Folate -> 2 NADP + Tetrahydrofolate | cytosol | 1.5.1.3 | unknown gene | -